AGORA2 Helicobacter pylori HP250BFiV: Aminosugar metabolism
Organism: Helicobacter pylori HP250BFiV
10 reactions and 12 genes.
Reactions are grouped by the subsystem they have in other AGORA2 strains.

- N-acetyl-D-glucosamine 6-phosphate(2-) ⇌ N-Acetyl-D-glucosamine 1-phosphate in the cytoplasm. Phosphoacetylglucosamine Mutase (EC 5.4.2.3), encoded by HMPREF1446_RS03390 or WP_001949648.1. MetaNetX MNXR95250.
- N-Acetyl-D-glucosamine 1-phosphate + H+ + UTP → Diphosphate + UDP-N-acetyl-alpha-D-glucosamine(2-) in the cytoplasm. UDP-N-Acetylglucosamine Diphosphorylase (EC 2.7.7.23), encoded by 1159074.3.630_5_4.peg. MetaNetX MNXR105033.
- UDP-N-acetyl-alpha-D-glucosamine(2-) ⇌ UDP-N-acetyl-D-galactosamine(2-) in the cytoplasm. UDP-N-Acetylglucosamine 4-Epimerase (EC 5.1.3.7), encoded by WP_001186054.1 or HMPREF1446_RS06640. MetaNetX MNXR55978.
- (R)-3-Hydroxytetradecanoyl-[acyl-carrier protein] + UDP-N-acetyl-alpha-D-glucosamine(2-) ⇌ acyl carrier protein + UDP-3-O-(3-hydroxytetradecanoyl)-N-acetylglucosamine in the cytoplasm. UDP-N-acetylglucosamine acyltransferase (EC 2.3.1.129), encoded by HMPREF1446_RS08535 or WP_001950284.1. MetaNetX MNXR38095.
- Phosphoenolpyruvate + UDP-N-acetyl-alpha-D-glucosamine(2-) ⇌ phosphate + UDP-N-acetyl-3-O-(1-carboxyvinyl)-D-glucosamine in the cytoplasm. UDP-N-acetylglucosamine 1-carboxyvinyltransferase (EC 2.5.1.7), encoded by HMPREF1446_RS08455 or WP_001949609.1. MetaNetX MNXR55980.
- N-acetyl-D-mannosamine 6-phosphate(2-) + H2O + Phosphoenolpyruvate → N-Acetylneuraminate 9-phosphate + phosphate in the cytoplasm. N-Acetylneuraminate 9-Phosphate Pyruvate-Lyase (Pyruvate-Phosphorylating) (EC 2.5.1.57), encoded by WP_001985303.1. MetaNetX MNXR95288.
- N-acetyl-D-mannosamine + H2O + Phosphoenolpyruvate → N-acetylneuraminate + phosphate in the cytoplasm. N-acetylneuraminate synthase (EC 2.5.1.56, 4.1.3.19), encoded by WP_001985303.1. MetaNetX MNXR26433.
- N-acetylneuraminate + CTP → CMP-N-acetyl-beta-neuraminate(2-) + Diphosphate in the cytoplasm. CMP Sialic Acid Synthase (EC 2.7.7.43), encoded by HMPREF1446_RS04595. MetaNetX MNXR68555.
- UDP-glucosamine ⇌ UDP-galactosamine in the cytoplasm. UDPglucosamine 4-epimerase, encoded by HMPREF1446_RS06640 or WP_001186054.1.
- D-Fructose 6-phosphate + L-glutamine → D-Glucosamine 6-phosphate + L-glutamate in the cytoplasm. Glutamine-Fructose-6-Phosphate Transaminase (EC 2.6.1.16), encoded by 1159074.3.297.peg. MetaNetX MNXR100107.